Dioxin degradation in Rhodopseudomonas palustris (strain DX-1)
Subsystem of Path2Models BMID000000141678, a genome-scale metabolic model of Rhodopseudomonas palustris (strain DX-1). It holds 10 reactions and 11 genes.
The model assigns no subsystems; reactions are grouped by the KEGG pathway of their KEGG reaction, so a group may be only a fragment of its pathway. Arrows are two-way because the pipeline did not curate directions.

- H(+) + NADH(2-) + biphenyl + dioxygen <-> (1S,2R)-3-phenylcyclohexa-3,5-diene-1,2-diol + NAD(+) in the intracellular. biphenyl,NADH2:oxygen oxidoreductase (2,3-hydroxylating) (EC 1.14.12.18), encoded by Rpdx1_0606 or Rpdx1_0609. KEGG R05263.
- H(+) + biphenyl + dioxygen + NADPH <-> (1S,2R)-3-phenylcyclohexa-3,5-diene-1,2-diol + NADP(+) in the intracellular. biphenyl,NADH:oxygen oxidoreductase (2,3-hydroxylating) (EC 1.14.12.18), encoded by Rpdx1_0606 or Rpdx1_0609. KEGG R05264.
- H(+) + dioxygen + NADPH + 4-chlorobiphenyl <-> NADP(+) + (1S,2R)-3-(4-chlorophenyl)cyclohexa-3,5-diene-1,2-diol in the intracellular. R05262 (EC 1.14.12.18), encoded by Rpdx1_0606 or Rpdx1_0609. KEGG R05262.
- H(+) + NADH(2-) + dioxygen + 4-chlorobiphenyl <-> (1S,2R)-3-(4-chlorophenyl)cyclohexa-3,5-diene-1,2-diol + NAD(+) in the intracellular. biphenyl,NADH:oxygen oxidoreductase (2,3-hydroxylating) (EC 1.14.12.18), encoded by Rpdx1_0606 or Rpdx1_0609. KEGG R05261.
- 2 H(+) + NADH(2-) + salicylate + dioxygen <-> CO(2) + catechol + H2O + NAD(+) in the intracellular. salicylate,NADH:oxygen oxidoreductase (1-hydroxylating, decarboxylating) (EC 1.14.13.1), encoded by Rpdx1_1943. KEGG R00818.
- H(+) + (3E)-2-oxohex-3-enedioate <-> CO(2) + 2-Hydroxy-2,4-pentadienoate in the intracellular. 4-Oxalocrotonate carboxy-lyase (EC 4.1.1.77), no gene assigned. KEGG R02602.
- H2O + 2-Hydroxy-2,4-pentadienoate <-> 4-hydroxy-2-oxopentanoate in the intracellular. R02601 (EC 4.2.1.-, 4.2.1.80), no gene assigned. KEGG R02601.
- pyruvate + acetaldehyde <-> 4-hydroxy-2-oxopentanoate in the intracellular. 4-hydroxy-2-oxopentanoate pyruvate-lyase (acetaldehyde-forming) (EC 4.1.3.39), encoded by MetaCyc_GHQR_1604_MONOMER. KEGG R00750.
- H(+) + NADH(2-) + acetyl-CoA(4-) <-> CoA + acetaldehyde + NAD(+) in the intracellular. acetaldehyde:NAD+ oxidoreductase (CoA-acetylating) (EC 1.2.1.10), encoded by MetaCyc_GHQR_112_MONOMER or MetaCyc_GHQR_602_MONOMER or MetaCyc_GHQR_3417_MONOMER or MetaCyc_GHQR_3882_MONOMER. KEGG R00228.
- (3E)-2-oxohex-3-enedioate <-> (3E)-2-oxohex-3-enedioate in the intracellular. R03966 (EC 5.3.2.-, 5.3.2.6), encoded by Rpdx1_1347 or MetaCyc_GHQR_1362_MONOMER or MetaCyc_GHQR_4321_MONOMER. KEGG R03966.